One subsystem of Model Exported from COBRA Toolbox (hongzhonglu/yeast_GEM_multi_omics_analysis), a genome-scale metabolic model of Saccharomyces cerevisiae S288C: 60 reactions and 37 genes.

reaction | equation | compartment | EC | gene rule | PMID
adenylate cyclase | ATP => 3',5'-cyclic AMP + diphosphate | cytoplasm | - | CYR1 [YJL005W] | -
adenylate kinase | AMP + ATP => 2 ADP | cytoplasm | - | FAP7 [YDL166C] or ADK1 [YDR226W] | -
ATP adenylyltransferase | ADP + GTP + H+ => P1-(5'-adenosyl),P4-(5'-guanosyl) tetraphosphate + phosphate | cytoplasm | - | APA1 [YCL050C] | -
ATP adenylyltransferase | GDP + GTP + H+ => P(1),P(4)-bis(5'-guanosyl) tetraphosphate + phosphate | cytoplasm | - | APA1 [YCL050C] | -
nucleoside diphosphatase | ADP + H2O => AMP + H+ + phosphate | cytoplasm | - | YND1 [YER005W] | -
nucleoside diphosphatase | GDP + H2O => GMP + H+ + phosphate | cytoplasm | - | YND1 [YER005W] | -
guanylate kinase | ATP + GMP => ADP + GDP | cytoplasm | - | GUK1 [YDR454C] | -
guanylate kinase (GMP:dATP) | dATP + GMP <=> dADP + GDP | cytoplasm | - | GUK1 [YDR454C] | -
dADP deamination | dADP + H+ + H2O => ammonium + dIDP | cytoplasm | - | - | -
deoxyadenylate kinase | ATP + dAMP <=> ADP + dADP | cytoplasm | - | FAP7 [YDL166C] | -
5'-nucleotidase (GMP) | GMP + H2O => guanosine + phosphate | cytoplasm | - | PHM8 [YER037W] | -
guanosine kinase | ATP + guanosine => ADP + GMP + H+ | cytoplasm | - | - | -
nucleoside diphosphate kinase | ATP + GDP => ADP + GTP | cytoplasm | - | YNK1 [YKL067W] | -
nucleoside triphosphatase | GTP + H2O => GDP + H+ + phosphate | cytoplasm | - | FUN12 [YAL035W] or DNM1 [YLL001W] or YND1 [YER005W] | -
phosphoribosylpyrophosphate amidotransferase | H2O + L-glutamine + PRPP => 5-phosphoribosylamine + diphosphate + L-glutamate | cytoplasm | - | ADE4 [YMR300C] | -
phosphoribosylglycinamidine synthetase | 5-phosphoribosylamine + ATP + L-glycine => 5-phospho-ribosyl-glycineamide + ADP + H+ + phosphate | cytoplasm | - | ADE57 [YGL234W] | -
glycinamide ribotide transformylase | 10-formyl-THF + 5-phospho-ribosyl-glycineamide => 5'-phosphoribosyl-N-formylglycineamide + H+ + THF | cytoplasm | - | ADE8 [YDR408C] | -
5'-phosphoribosylformyl glycinamidine synthetase | 5'-phosphoribosyl-N-formylglycineamide + ATP + H2O + L-glutamine => 5'-phosphoribosyl-N-formylglycineamidine + ADP + H+ + L-glutamate + phosphate | cytoplasm | - | ADE6 [YGR061C] | -
phopshoribosylaminoimidazole synthetase | 5'-phosphoribosyl-N-formylglycineamidine + ATP => 5'-phosphoribosyl-5-aminoimidazole + ADP + H+ + phosphate | cytoplasm | - | ADE57 [YGL234W] | -
phosphoribosylaminoimidazole-carboxylase | 5'-phosphoribosyl-5-aminoimidazole + CO2 => H+ + phosphoribosyl-carboxy-aminoimidazole | cytoplasm | - | ADE2 [YOR128C] | -
phosphoribosyl amino imidazolesuccinocarbozamide synthetase | ATP + L-aspartate + phosphoribosyl-carboxy-aminoimidazole => 5'-phosphoribosyl-4-(N-succinocarboxamide)-5-aminoimidazole + ADP + 2 H+ + phosphate | cytoplasm | - | ADE1 [YAR015W] | -
adenylosuccinate lyase (AICAR) | 5'-phosphoribosyl-4-(N-succinocarboxamide)-5-aminoimidazole => AICAR + fumarate | cytoplasm | - | ADE13 [YLR359W] | -
phosphoribosylaminoimidazolecarboxamide formyltransferase | 10-formyl-THF + AICAR <=> phosphoribosyl-formamido-carboxamide + THF | cytoplasm | - | ADE16 [YLR028C] or ADE17 [YMR120C] | -
inosine monophosphate cyclohydrolase | phosphoribosyl-formamido-carboxamide <=> H2O + IMP | cytoplasm | - | ADE16 [YLR028C] or ADE17 [YMR120C] | -
adenylosuccinate synthase | GTP + IMP + L-aspartate => adenylo-succinate + GDP + 2 H+ + phosphate | cytoplasm | - | ADE12 [YNL220W] | -
adenylosuccinate lyase | adenylo-succinate <=> AMP + fumarate | cytoplasm | - | ADE13 [YLR359W] | -
IMP dehydrogenase | H2O + IMP + NAD => H+ + NADH + xanthosine-5-phosphate | cytoplasm | - | IMD2 [YHR216W] or IMD3 [YLR432W] or IMD4 [YML056C] | -
GMP synthase | ATP + H2O + L-glutamine + xanthosine-5-phosphate => AMP + diphosphate + GMP + 2 H+ + L-glutamate | cytoplasm | - | GUA1 [YMR217W] | -
5'-nucleotidase (XMP) | H2O + xanthosine-5-phosphate => phosphate + xanthosine | cytoplasm | - | - | -
ribonucleoside-triphosphate reductase (ATP) | ATP + H+ + TRX1 => dATP + H2O + TRX1 disulphide | cytoplasm | - | TRX2 [YGR209C] | -
dATP deamination | dATP + H+ + H2O => ammonium + dITP | cytoplasm | - | - | -
Inosine triphosphate pyrophosphatase (ITPase) (Inosine triphosphatase) (EC 3.6.1.9) (Hydroxylaminopurine sensitivity protein 1) (Non-canonical purine NTP pyrophosphatase) (Non-standard purine NTP pyrophosphatase) (Nucleoside-triphosphate diphosphatase) (Nucleoside-triphosphate pyrophosphatase) (NTPase) | dATP + H2O => dAMP + diphosphate + H+ | cytoplasm | - | HAM1 [YJR069C] | -
ribonucleoside-triphosphate reductase (GTP) | GTP + H+ + TRX1 => dGTP + H2O + TRX1 disulphide | cytoplasm | - | TRX2 [YGR209C] | -
nucleoside-triphosphatase (dGTP) | dGTP + H2O => dGDP + H+ + phosphate | cytoplasm | - | - | -
deoxyguanylate kinase (dGMP:ATP) | ATP + dGMP <=> ADP + dGDP | cytoplasm | - | GUK1 [YDR454C] | -
nucleoside-diphosphatase (dGDP) | dGDP + H2O => dGMP + H+ + phosphate | cytoplasm | - | - | -
2'-Deoxyguanosine 5'-triphosphate diphosphohydrolase | dGTP + H2O => dGMP + diphosphate + H+ | cytoplasm | - | HAM1 [YJR069C] | -
ribonucleotide reductase | ADP + H+ + TRX1 => dADP + H2O + TRX1 disulphide | cytoplasm | - | RNR1 [YER070W] or RNR4 [YGR180C] or RNR3 [YIL066C] or RNR2 [YJL026W] | -
ribonucleotide reductase | ADP + H+ + TRX1 => dADP + H2O + TRX1 disulphide | cytoplasm | - | RNR1 [YER070W] or RNR4 [YGR180C] or RNR3 [YIL066C] or RNR2 [YJL026W] | -
ribonucleotide reductase | GDP + H+ + TRX1 => dGDP + H2O + TRX1 disulphide | cytoplasm | - | RNR1 [YER070W] or RNR4 [YGR180C] or RNR3 [YIL066C] or RNR2 [YJL026W] | -
ribonucleotide reductase | GDP + H+ + TRX1 => dGDP + H2O + TRX1 disulphide | cytoplasm | - | RNR1 [YER070W] or RNR4 [YGR180C] or RNR3 [YIL066C] or RNR2 [YJL026W] | -
5'-nucleotidase (AMP) | AMP + H2O => adenosine + phosphate | cytoplasm | - | - | -
adenosine kinase | adenosine + ATP => ADP + AMP + H+ | cytoplasm | - | ADO1 [YJR105W] | -
adenosine phosphorylase | adenosine + phosphate <=> adenine + alpha-D-ribose 1-phosphate(2-) | cytoplasm | - | PNP1 [YLR209C] | -
adenine phosphoribosyltransferase | adenine + PRPP => AMP + diphosphate | cytoplasm | - | APT2 [YDR441C] or APT1 [YML022W] | -
ATP deamination | ATP + H+ + H2O => ammonium + ITP | cytoplasm | - | - | -
nucleoside triphosphatase | H2O + ITP => H+ + IDP + phosphate | cytoplasm | - | YND1 [YER005W] | -
nucleoside diphosphatase | H2O + IDP => H+ + IMP + phosphate | cytoplasm | - | YND1 [YER005W] | -
ADP deamination | ADP + H+ + H2O => ammonium + IDP | cytoplasm | - | - | -
insosine kinase | ATP + inosine => ADP + H+ + IMP | cytoplasm | - | - | -
ADP-ribose 1''-phosphate phosphatase (EC 3.1.3.84) (EC 3.2.2.-) ([Protein ADP-ribosylglutamate] hydrolase) | H2O + ADP-D-ribose 1''-phosphate <=> phosphate + ADP-ribose | cytoplasm | - | POA1 [YBR022W] or PDL32 [YMR087W] | -
ADP-ribose pyrophosphatase (EC 3.6.1.13) (ADP-ribose diphosphatase) (ADP-ribose phosphohydrolase) (Adenosine diphosphoribose pyrophosphatase) (ADPR-PPase) | H2O + ADP-ribose <=> AMP + 2 H+ + D-ribofuranose 5-phosphate | cytoplasm | - | YSA1 [YBR111C] | -
nucleoside-triphosphate diphosphohydrolase | H2O + ribonucleoside 5'-triphosphate => diphosphate + H+ + ribonucleoside 5'-phosphate | cytoplasm | - | HAM1 [YJR069C] | -
dTTP diphosphohydrolase | dTTP + H2O => diphosphate + dTMP + H+ | cytoplasm | - | HAM1 [YJR069C] | -
Inosine triphosphate pyrophosphatase (ITPase) (Inosine triphosphatase) (EC 3.6.1.9) (Hydroxylaminopurine sensitivity protein 1) (Non-canonical purine NTP pyrophosphatase) (Non-standard purine NTP pyrophosphatase) (Nucleoside-triphosphate diphosphatase) (Nucleoside-triphosphate pyrophosphatase) (NTPase) | H2O + 2'-deoxyribonucleoside 5'-triphosphate <=> diphosphate + H+ + 2'-deoxyribonucleoside 5'-phosphate | cytoplasm | - | HAM1 [YJR069C] | -
alkaline phosphatase | H2O + guanosine 2'-monophosphate => guanosine + phosphate | cytoplasm | - | - | -
Guanosine 3'-phosphate phosphohydrolase | H2O + 3'-GMP => guanosine + phosphate | cytoplasm | - | - | -
adenosine 3'-phosphate phosphohydrolase | H2O + 3'-AMP => adenosine + phosphate | cytoplasm | - | - | -
alkaline phosphatase | adenosine 2'-phosphate + H2O => adenosine + phosphate | cytoplasm | - | - | -
guanylate cyclase | GTP => 3',5'-cyclic GMP + diphosphate | cytoplasm | - | CYR1 [YJL005W] | -

Genes: ADE6, APT2, APT1, ADO1, CYR1, FAP7, ADK1, ADE13, ADE12, APA1, GUK1, ADE8, GUA1, IMD2, IMD3, IMD4, ADE16, ADE17, YND1, YNK1, FUN12, DNM1, ADE57, ADE1, ADE2, ADE4, TRX2, RNR1, RNR4, RNR3, RNR2, PHM8, POA1, PDL32, YSA1, HAM1, PNP1

Subsystem: Purine metabolism